A KEGG organism pathway
Organism: Promicromonospora sp. MS192 (Prokaryotes > Bacteria > Actinomycetota > Promicromonospora)
Derived from the reference map by orthology, which does not show that the pathway is active here.
Only part of this genome's gene assignments is listed here.

## Genes
- prcA (ACO229_05655): proteasome alpha subunit [K03432; EC 3.4.25.1]
- prcB (ACO229_05650): proteasome beta subunit [K03433; EC 3.4.25.1]

The pathway described above: Proteasome - Promicromonospora sp. MS192
KEGG pathway proz03050
Class: Genetic Information Processing > Folding, sorting and degradation
